Galactose metabolism in Lachnospiraceae bacterium 5_1_57FAA
Subsystem of 658085.0 (lanl/friendlyNets), a genome-scale metabolic model of Lachnospiraceae bacterium 5_1_57FAA. It holds 9 reactions and 11 genes.
The model file names no subsystems; reactions are grouped by the subsystem or pathway that their identifiers have in BiGG, VMH, KEGG or MetaCyc, so a group may be only a fragment of its pathway.

- UDP-glucose ⇌ UDP-galactose in the cytosol. UDPglucose 4-epimerase (EC 5.1.3.2), encoded by EGN35968.1 or EGN39390.1.
- UDP-galactose ⇌ UDP-D-galacto-1,4-furanose in the cytosol. UDP-D-galactopyranose furanomutase (EC 5.4.99.9), encoded by EGN37593.1.
- UDP-glucose + D-Galactose 1-phosphate ⇌ UDP-galactose + Glucose-1-phosphate in the cytosol. UDPglucose:alpha-D-galactose-1-phosphate uridylyltransferase (EC 2.7.7.12), encoded by EGN34848.1.
- NAD + Galactitol 1-phosphate ⇌ NADH + H+ + D-Tagatose 6-phosphate in the cytosol. Galactitol-1-phosphate:NAD oxidoreductase (EC 1.1.1.-, 1.1.1.251), encoded by EGN32688.1.
- D-Tagatose 6-phosphate + ATP → D-Tagatose 1,6-biphosphate + ADP + H+ in the cytosol. ATP:D-tagatose-6-phosphate 1-phosphotransferase (EC 2.7.1.11, 2.7.1.144, 2.7.1.56), encoded by EGN38836.1 or EGN39151.1 or EGN35909.1.
- D-Tagatose 1,6-biphosphate ⇌ Glycerone-phosphate + Glyceraldehyde3-phosphate in the cytosol. D-tagatose 1,6-bisphosphate D-glyceraldehyde-3-phosphate-lyase (glycerone-phosphate-forming) (EC 4.1.2.40), encoded by EGN32690.1.
- N-Acetyl-D-galactosamine 6-phosphate + H2O ⇌ D-Galactosamine 6-phosphate + Acetate in the cytosol. N-Acetyl-D-galactosamine 6-phosphate amidohydrolase (EC 3.5.1.25), encoded by EGN39367.1.
- ATP + Galactose → ADP + H+ + D-Galactose 1-phosphate in the cytosol. ATP:D-galactose 1-phosphotransferase (EC 2.7.1.6), encoded by EGN34849.1.
- D-Galactose 1-phosphate + UTP → PPi + UDP-galactose in the cytosol. UTP:alpha-D-galactose-1-phosphate uridylyltransferase (EC 2.7.7.10), encoded by EGN34848.1.

Genes: EGN38836.1, EGN39151.1, EGN35909.1, EGN35968.1, EGN39390.1, EGN32690.1, EGN37593.1, EGN32688.1, EGN34848.1, EGN39367.1, EGN34849.1